One subsystem of Gut microbiome atlas model msp_0277, a genome-scale metabolic model of [Eubacterium] sp. CAG:251 / [Clostridium] sp. A254.MGS-251 (metagenomic species pangenome msp_0277): 5 reactions.
The model file names no subsystems; reactions are grouped by the subsystem or pathway that their identifiers have in BiGG, VMH, KEGG or MetaCyc, so a group may be only a fragment of its pathway.

reaction | equation | compartment | EC | gene rule | PMID
3'-Phospho-5'-adenylyl sulfate 3'(2')-phosphohydrolase | H2O + 3-phosphoadenylylsulfate → Phosphate + H+ + APS | cytosol | 3.1.3.7 | - | -
Sulfur:oxygen oxidoreductase | H2O + O2 + S → H+ + Sulfite | cytosol | 1.13.11.18 | - | -
Sulfite:oxygen oxidoreductase | H2O + O2 + Sulfite → H2O2 + Sulfate + H+ | cytosol | 1.8.3.1 | - | -
hydrogen-sulfide:NADP+ oxidoreductase | 3 NADPH + 4 H+ + Sulfite → 3 H2O + 3 NADP + H2S | cytosol | 1.8.1.2, 1.8.2.2 | - | -
adenosine 3',5'-bisphosphate,sulfite:oxidized-thioredoxin oxidoreductase | 3-phosphoadenylylsulfate + trdrd → Adenosine 3-5-bisphosphate + Sulfite + trdox | cytosol | 1.8.4.8 | - | -

Subsystem: Sulfur metabolism